One subsystem of AGORA2 Salmonella enterica subsp houtenae str ATCC BAA 1581, a genome-scale metabolic model of Salmonella enterica subsp houtenae str ATCC BAA 1581, version 2.01: 19 reactions and 13 genes.

1. 8-amino-7-oxononanoate synthase, EC 2.3.1.47
   L-alanine + H+ + Pimeloyl-CoA ⇌ 8-Amino-7-oxononanoate + CO2 + CoA  (cytosol)

2. adenosylmethionine-8-amino-7-oxononanoate transaminase, EC 2.6.1.62
   8-Amino-7-oxononanoate + S-Adenosyl-L-methionine ⇌ S-Adenosyl-4-methylthio-2-oxobutanoate + 7,8-Diaminononanoate  (cytosol)
   Genes: 523831.5.719.peg

3. dethiobiotin synthase, EC 6.3.3.3
   ATP + CO2 + 7,8-Diaminononanoate → ADP + Dethiobiotin + 3 H+ + phosphate  (cytosol)
   Genes: 523831.5.1384.peg or 523831.5.723.peg

4. Biotin synthase, EC 2.8.1.6
   S-Adenosyl-L-methionine + Dethiobiotin + Sulfur → Biotin + 5-Deoxyadenosine + H+ + L-methionine  (cytosol)
   Genes: 523831.5.720.peg

5. Biotin-amide amidohydrolase
   Biotin amide + H2O ⇌ Biotin + Ammonium  (cytosol)
   Genes: WP_000800203.1 or SEHO0A_RS25440

6. Biotin sulfoxide reductase, EC 1.-.-.-
   d-biotin d-sulfoxide + H+ + NADH → Biotin + H2O + NAD+  (cytosol)
   Genes: SEHO0A_RS23250 or WP_000148439.1

7. Biotin sulfoxide reductase, EC 1.-.-.-
   d-biotin d-sulfoxide + H+ + NADPH → Biotin + H2O + NADP+  (cytosol)
   Genes: WP_000148439.1 or SEHO0A_RS23250

8. biotin-carboxyl-carrier-protein:carbon-dioxide ligase (ADP-forming)
   Holocarboxylase (biotin covalent bound to Lys residue of apoC) + ATP + Bicarbonate → ADP + Carboxybiotin-carboxyl-carrier protein + H+ + phosphate  (cytosol)
   Genes: (SEHO0A_RS25515 and unknown gene and SEHO0A_RS22145 and SEHO0A_RS22140) or WP_000815605.1

9. Biotinidase (Biotin), EC 3.5.1.12
   Biocytin + H2O → Biotin + L-lysine  (cytosol)
   Genes: SEHO0A_RS25440 or WP_000800203.1

10. Malonyl-CoA methyltransferase BioC, EC 2.1.1.197
   S-Adenosyl-L-methionine + Malonyl-CoA → S-Adenosyl-L-homocysteine + Malonyl-CoA methyl ester  (cytosol)

11. Malonyl-CoA condensation catalyzed by FabH
   H+ + Malonyl-[acyl-carrier protein] + Malonyl-CoA methyl ester → 3-ketoglutaryl-ACP methyl ester + CO2 + CoA  (cytosol)

12. 3-ketoacyl-ACP-reductase (FabG)
   3-ketoglutaryl-ACP methyl ester + H+ + NADPH → 3-hydroxyglutaryl-ACP methyl ester + NADP+  (cytosol)

13. 3-hydroxyacyl-ACP-dehydratase (FabZ)
   3-hydroxyglutaryl-ACP methyl ester → Enoylglutaryl-ACP methyl ester + H2O  (cytosol)

14. Enoyl-ACP-reductase (FabI)
   Enoylglutaryl-ACP methyl ester + H+ + NADPH → Glutaryl-ACP methyl ester + NADP+  (cytosol)

15. Glutaryl-ACP condensation catalyzed by FabB or FabF
   Glutaryl-ACP methyl ester + H+ + Malonyl-[acyl-carrier protein] → 3-ketopimeloyl-ACP methyl ester + acyl carrier protein + CO2  (cytosol)

16. 3-ketoacyl-ACP-reductase (FabG)
   3-ketopimeloyl-ACP methyl ester + H+ + NADPH → 3-hydroxypimeloyl-ACP methyl ester + NADP+  (cytosol)

17. 3-hydroxyacyl-ACP-dehydratase (FabZ)
   3-hydroxypimeloyl-ACP methyl ester → Enoylpimeloyl-ACP methyl ester + H2O  (cytosol)

18. Enoyl-ACP-reductase (FabI)
   Enoylpimeloyl-ACP methyl ester + H+ + NADPH → NADP+ + Pimeloyl-ACP methyl ester  (cytosol)

19. Cleavage of ester from pimeloyl-ACP methyl ester (BioH), EC 3.1.1.85
   H2O + Pimeloyl-ACP methyl ester → H+ + methanol + Pimeloyl-ACP  (cytosol)
   Genes: 523831.5.3485_4.peg

Subsystem: Biotin metabolism